Pyrimidine metabolism in Helicobacter pylori 26695-1
Subsystem of 1391726.3 (emmamglass/PATHGENN), a genome-scale metabolic model of Helicobacter pylori 26695-1. It holds 42 reactions and 34 genes.
The model file names no subsystems; reactions are grouped by the subsystem or pathway that their identifiers have in BiGG, VMH, KEGG or MetaCyc, so a group may be only a fragment of its pathway.
Identifiers like tnr:Thena_1171 are KEGG genes, often of other species, which seem to stand in for this genome's matching genes.

1. 5'-Nucleotidase (Dcmp), EC 3.1.3.-, 3.1.3.5
   dCMP + H2O → Deoxycytidine + Phosphate  (cytosol)
   Genes: tnr:Thena_1171 or hpy:HP0930 or hsd:SD1D_2073

2. Deoxycytidine aminohydrolase, EC 3.5.4.14, 3.5.4.5
   H2O + H+ + Deoxycytidine ⇌ NH3 + Deoxyuridine  (cytosol)
   Genes: dau:Daud_2046

3. deoxyuridine:orthophosphate 2-deoxy-D-ribosyltransferase, EC 2.4.2.1, 2.4.2.23, 2.4.2.3
   Deoxyuridine + Phosphate ⇌ Uracil + deoxyribose-1-phosphate  (cytosol)
   Genes: grl:LPB144_01320 or hpy:HP1178

4. ATP:deoxyuridine 5'-phosphotransferase, EC 2.7.1.21
   ATP + Deoxyuridine ⇌ ADP + H+ + dUMP  (cytosol)

5. 5'-Nucleotidase (Dump), EC 3.1.3.5
   dUMP + H2O → Phosphate + Deoxyuridine  (cytosol)
   Genes: tnr:Thena_1171 or hpy:HP0930 or hsd:SD1D_2073

6. 5,10-Methylenetetrahydrofolate,Nadph:Dump C-Methyltransferase, EC 2.1.1.148
   5-10-Methylenetetrahydrofolate + dUMP + FADH2 ⇌ FAD + Tetrahydrofolate + dTMP  (cytosol)
   Genes: heo:C694_07940

7. 5'-nucleotidase (dTMP), EC 3.1.3.35, 3.1.3.5
   dTMP + H2O → Thymidine + Phosphate  (cytosol)
   Genes: tnr:Thena_1171 or hpy:HP0930 or hsd:SD1D_2073

8. Thymidylate Kinase, EC 2.7.4.12, 2.7.4.13, 2.7.4.9
   ATP + H+ + dTMP ⇌ ADP + dTDP  (cytosol)
   Genes: hpy:HP1474

9. Dtdp Phosphotransferase, EC 2.7.4.6
   dTDP + ATP ⇌ TTP + ADP  (cytosol)
   Genes: hpy:HP0198

10. ATP:dUMP phosphotransferase, EC 2.7.4.4, 2.7.4.9
   ATP + H+ + dUMP ⇌ ADP + dUDP  (cytosol)
   Genes: hpy:HP1474

11. 2'-Deoxyuridine 5'-diphosphate:oxidized-thioredoxin, EC 1.17.4.1
   UDP + trdrd ⇌ dUDP + H2O + trdox  (cytosol)
   Genes: hpy:HP0364 or hpy:HP0680

12. Dudp Phosphotransferase, EC 2.7.4.6
   ATP + dUDP ⇌ ADP + dUTP  (cytosol)
   Genes: hpy:HP0198

13. Dctp Deaminase, EC 3.5.4.13
   dCTP + H2O + H+ ⇌ dUTP + NH3  (cytosol)
   Genes: heo:C694_01890

14. Dutp Pyrophosphatase, EC 3.6.1.19, 3.6.1.23
   H2O + dUTP → PPi + 2 H+ + dUMP  (cytosol)
   Genes: hpy:HP0865 or hhm:BN341_17700

15. Thioredoxin Reductase (Nadph), EC 1.6.4.5, 1.8.1.9
   trdox + NADPH + H+ ⇌ trdrd + NADP  (cytosol)
   Genes: tsh:Tsac_0928 or hpy:HP1164 or mhad:B586_16720 or hpy:HP0825

16. 2'-Deoxycytidine diphosphate:oxidized-thioredoxin 2'-oxidoreductase, EC 1.17.4.1
   CDP + trdrd ⇌ dCDP + H2O + trdox  (cytosol)
   Genes: hpy:HP0364 or hpy:HP0680

17. Dcdp Phosphotransferase, EC 2.7.4.6
   ATP + dCDP ⇌ ADP + dCTP  (cytosol)
   Genes: hpy:HP0198

18. Cytidine-5'-Monophosphate Phosphohydrolase, EC 3.1.3.5, 3.1.3.91
   H2O + CMP → Cytidine + Phosphate  (cytosol)
   Genes: tnr:Thena_1171 or hpy:HP0930

19. Cytidine Deaminase, EC 3.5.4.5
   H2O + H+ + Cytidine ⇌ NH3 + Uridine  (cytosol)
   Genes: dau:Daud_2046

20. CARBPSYN-RXN, EC 6.3.5.5
   H2O + 2 ATP + L-Glutamine + H2CO3 → Carbamoylphosphate + 2 ADP + Phosphate + L-Glutamate + 2 H+  (cytosol)
   Genes: hpy:HP1237 or hpy:HP0919 or haxi:HAALTHF_04080n

21. ASPCARBTRANS-RXN, EC 2.1.3.2
   L-Aspartate + Carbamoylphosphate → N-Carbamoyl-L-aspartate + Phosphate + H+  (cytosol)
   Genes: hpy:HP1084

22. Dihydroorotase, EC 3.5.2.3
   H+ + N-Carbamoyl-L-aspartate ⇌ H2O + S-Dihydroorotate  (cytosol)
   Genes: hpy:HP0266 or hpy:HP0581

23. (S)-dihydroorotate:quinone oxidoreductase, EC 1.3.5.2
   S-Dihydroorotate + Chinone ⇌ Orotate + Quinol  (cytosol)
   Genes: hpy:HP1011

24. OPRT, EC 2.4.2.10
   Orotidylic acid + PPi + H+ ⇌ PRPP + Orotate  (cytosol)
   Genes: hpy:HP1257

25. Beta-ureidopropionase, EC 3.5.1.6
   3-Ureidopropanoate + H2O + 2 H+ → beta-Alanine + CO2 + NH3  (cytosol)
   Genes: sulc:CVO_06135

26. 3-Ureidoisobutyrate amidohydrolase, EC 3.5.1.6
   3-Ureidoisobutyrate + H2O + 2 H+ → L-3-Amino-isobutyrate + CO2 + NH3  (cytosol)
   Genes: sulc:CVO_06135

27. 2',3'-Cyclic UMP 3'-nucleotidohydrolase, EC 3.1.4.16
   2',3'-Cyclic UMP + H2O ⇌ 3'-UMP + H+  (cytosol)
   Genes: hpy:HP0104

28. 3'-nucleotidase (3'-UMP), EC 3.1.3.6
   H2O + 3'-UMP → Phosphate + Uridine  (cytosol)
   Genes: hpy:HP0104

29. 2',3'-Cyclic CMP 3'-nucleotidohydrolase, EC 3.1.4.16
   2',3'-Cyclic CMP + H2O ⇌ 3'-CMP + H+  (cytosol)
   Genes: hpy:HP0104

30. 3'-nucleotidase (3'-cMP), EC 3.1.3.6
   H2O + 3'-CMP → Phosphate + Cytidine  (cytosol)
   Genes: hpy:HP0104

31. 3-Hydroxypropionate:Nadp+ Oxidoreductase, EC 1.1.1.-, 1.1.1.298
   Hydracrylic acid + NADP ⇌ 3-Oxopropanoate + NADPH + H+  (cytosol)
   Genes: heo:C694_01810

32. ATP:UDP phosphotransferase, EC 2.7.4.6
   ATP + UDP ⇌ ADP + UTP  (cytosol)
   Genes: hpy:HP0198

33. CTP synthase, EC 6.3.4.2
   ATP + L-Glutamine + UTP + H2O → ADP + L-Glutamate + CTP + Phosphate + 2 H+  (cytosol)
   Genes: hhm:BN341_18130 or hpy:HP0349

34. CTP aminohydrolase, EC 3.5.4.13
   H2O + CTP + H+ ⇌ NH3 + UTP  (cytosol)
   Genes: heo:C694_01890

35. Utp:Ammonia Ligase (Adp-Forming), EC 6.3.4.2
   NH3 + ATP + UTP → ADP + Phosphate + CTP + 2 H+  (cytosol)
   Genes: hhm:BN341_18130 or hpy:HP0349

36. ATP:CDP phosphotransferase, EC 2.7.4.6
   ATP + CDP ⇌ ADP + CTP  (cytosol)
   Genes: hpy:HP0198

37. Atp:2'-Deoxy-5-Hydroxymethylcytidine-5'-Diphosphate Phosphotransferase, EC 2.7.4.6
   2'-Deoxy-5-hydroxymethylcytidine-5'-diphosphate + ATP ⇌ 2'-Deoxy-5-hydroxymethylcytidine-5'-triphosphate + ADP  (cytosol)
   Genes: hpy:HP0198

38. ODCase, EC 4.1.1.23
   H+ + Orotidylic acid → CO2 + UMP  (cytosol)
   Genes: hpy:HP0005

39. Rxnqt-4150, EC 3.1.3.5
   UMP + H2O → Uridine + Phosphate  (cytosol)
   Genes: tnr:Thena_1171 or hpy:HP0930

40. Ump Kinase, EC 2.7.4.14, 2.7.4.22, 2.7.4.4
   ATP + H+ + UMP ⇌ ADP + UDP  (cytosol)
   Genes: hpy:HP0777

41. 5-Methylcytosine aminohydrolase, EC 3.5.4.1
   5-Methylcytosine + H2O + H+ ⇌ Thymine + NH3  (cytosol)
   Genes: loki:Lokiarch_40350

42. Cytosine aminohydrolase, EC 3.5.4.1
   Cytosine + H2O + H+ → NH3 + Uracil  (cytosol)
   Genes: loki:Lokiarch_40350

Genes: grl:LPB144_01320, hpy:HP1178, hhm:BN341_18130, hpy:HP0349, tnr:Thena_1171, hpy:HP0930, hsd:SD1D_2073, dau:Daud_2046, hpy:HP1237, hpy:HP0919, haxi:HAALTHF_04080n, sulc:CVO_06135, tsh:Tsac_0928, hpy:HP1164, mhad:B586_16720, hpy:HP0825, hpy:HP0104, hpy:HP0364, hpy:HP0680, heo:C694_01810, heo:C694_01890, hpy:HP1011, hpy:HP0865, hhm:BN341_17700, hpy:HP1084, hpy:HP0777, hpy:HP0198, heo:C694_07940, hpy:HP1257, hpy:HP0005, loki:Lokiarch_40350, hpy:HP0266, hpy:HP0581, hpy:HP1474